One subsystem of Path2Models BMID000000142150, a genome-scale metabolic model of Deinococcus peraridilitoris (strain DSM 19664 / LMG 22246 / CIP 109416 / KR-200): 69 reactions and 48 genes.
The model assigns no subsystems; reactions are grouped by the KEGG pathway of their KEGG reaction, so a group may be only a fragment of its pathway. Arrows are two-way because the pipeline did not curate directions.

1. ATP:UMP phosphotransferase, EC 2.7.4.14, 2.7.4.22, 2.7.4.25, 2.7.4.4
   UDP + ADP <=> ATP + UMP(2-)  (intracellular)
   Genes: Deipe_3428 or Deipe_1851
   KEGG R00158

2. UMP:diphosphate phospho-alpha-D-ribosyltransferase, EC 2.4.2.9
   uracil + 5-phosphoribosyl diphosphate <=> diphosphate(3-) + UMP(2-)  (intracellular)
   Genes: Deipe_3205 or Deipe_3462
   KEGG R00966

3. Orotidine-5'-phosphate:diphosphate phospho-alpha-D-ribosyl-transferase, EC 2.4.2.10
   orotate + 5-phosphoribosyl diphosphate <=> diphosphate(3-) + orotidine 5'-phosphate(3-)  (intracellular)
   Genes: Deipe_0943
   KEGG R01870

4. orotidine-5'-phosphate carboxy-lyase (UMP-forming), EC 4.1.1.23
   H(+) + orotidine 5'-phosphate(3-) <=> CO(2) + UMP(2-)  (intracellular)
   Genes: Deipe_0988
   KEGG R00965

5. ATP:uridine 5'-phosphotransferase, EC 2.7.1.48
   H(+) + ADP + UMP(2-) <=> uridine + ATP  (intracellular)
   Genes: Deipe_0838
   KEGG R00964

6. UTP:uridine 5'-phosphotransferase, EC 2.7.1.48
   2 H(+) + UDP + UMP(2-) <=> UTP (3-) + uridine  (intracellular)
   Genes: Deipe_0838
   KEGG R00967

7. GTP:uridine 5'-phosphotransferase, EC 2.7.1.48
   H(+) + uridine + GTP <=> H(+) + GDP(2-) + UMP(2-)  (intracellular)
   Genes: Deipe_0838
   KEGG R00968

8. GTP:cytidine 5'-phosphotransferase, EC 2.7.1.-, 2.7.1.48
   H(+) + cytidine + GTP <=> H(+) + GDP(2-) + CMP  (intracellular)
   Genes: Deipe_0838
   KEGG R00517

9. ITP:uridine 5'-phosphotransferase, EC 2.7.1.48
   2 H(+) + UMP(2-) + IDP <=> uridine + ITP(3-)  (intracellular)
   Genes: Deipe_0838
   KEGG R00970

10. ITP:cytidine 5'-phosphotransferase, EC 2.7.1.48
   2 H(+) + CMP + IDP <=> cytidine + ITP(3-)  (intracellular)
   Genes: Deipe_0838
   KEGG R00962

11. ATP:cytidine 5'-phosphotransferase, EC 2.7.1.-, 2.7.1.48, 2.7.1.76
   H(+) + CMP + ADP <=> ATP + cytidine  (intracellular)
   Genes: Deipe_0838
   KEGG R00513

12. UTP:cytidine 5'-phosphotransferase, EC 2.7.1.48
   2 H(+) + UDP + CMP <=> UTP (3-) + cytidine  (intracellular)
   Genes: Deipe_0838
   KEGG R00516

13. dATP:cytidine 5'-phosphotransferase, EC 2.7.1.48
   H(+) + CMP + dADP <=> dATP + cytidine  (intracellular)
   Genes: Deipe_0838
   KEGG R01548

14. dGTP:cytidine 5'-phosphotransferase, EC 2.7.1.48
   2 H(+) + CMP + dGDP <=> cytidine + dGTP(3-)  (intracellular)
   Genes: Deipe_0838
   KEGG R02091

15. dTTP:cytidine 5'-phosphotransferase, EC 2.7.1.48
   2 H(+) + dTDP + CMP <=> cytidine + dTTP(3-)  (intracellular)
   Genes: Deipe_0838
   KEGG R02096

16. dCTP:cytidine 5'-phosphotransferase, EC 2.7.1.48
   2 H(+) + CMP + dCDP <=> cytidine + dCTP(3-)  (intracellular)
   Genes: Deipe_0838
   KEGG R02371

17. dUTP:cytidine 5'-phosphotransferase, EC 2.7.1.48
   2 H(+) + CMP + dUDP <=> cytidine + dUTP(3-)  (intracellular)
   Genes: Deipe_0838
   KEGG R02372

18. Cytidine-5'-monophosphate phosphohydrolase, EC 3.1.3.1, 3.1.3.2, 3.1.3.5
   H2O + CMP <=> cytidine + phosphate  (intracellular)
   Genes: Deipe_1328 or Deipe_3198
   KEGG R00511

19. Cytidine aminohydrolase, EC 3.5.4.5
   H(+) + H2O + cytidine <=> NH4(+) + uridine  (intracellular)
   Genes: Deipe_0243
   KEGG R01878

20. CTP aminohydrolase, EC 3.5.4.13
   H(+) + H2O + CTP(3-) <=> UTP (3-) + NH4(+)  (intracellular)
   Genes: Deipe_0624
   KEGG R00568

21. UTP:ammonia ligase (ADP-forming), EC 6.3.4.2
   2 H(+) + CTP(3-) + ADP + phosphate <=> UTP (3-) + NH4(+) + ATP  (intracellular)
   Genes: Deipe_3423
   KEGG R00571

22. dCTP aminohydrolase, EC 3.5.4.13, 3.5.4.14
   H(+) + H2O + dCTP(3-) <=> NH4(+) + dUTP(3-)  (intracellular)
   Genes: Deipe_0624
   KEGG R02325

23. dUTP:uridine 5'-phosphotransferase, EC 2.7.1.48
   2 H(+) + dUDP + UMP(2-) <=> uridine + dUTP(3-)  (intracellular)
   Genes: Deipe_0838
   KEGG R02332

24. ATP:dUDP phosphotransferase, EC 2.7.4.6
   H(+) + ATP + dUDP <=> dUTP(3-) + ADP  (intracellular)
   Genes: Deipe_3014
   KEGG R02331

25. dUTP nucleotidohydrolase, EC 3.6.1.19, 3.6.1.23
   H2O + dUTP(3-) <=> H(+) + diphosphate(3-) + dUMP  (intracellular)
   Genes: Deipe_0003 or Deipe_3439
   KEGG R02100

26. 5,10-methylenetetrahydrofolate,NADPH:dUMP C-methyltransferase, EC 2.1.1.148
   H(+) + (6R)-5,10-methylenetetrahydrofolate + dUMP + NADPH <=> dTMP + NADP(+) + (6S)-5,6,7,8-tetrahydrofolate  (intracellular)
   Genes: Deipe_3024
   KEGG R06613

27. ATP:dTMP phosphotransferase, EC 2.7.4.12, 2.7.4.9
   dTDP + ADP <=> dTMP + ATP  (intracellular)
   Genes: Deipe_0281
   KEGG R02094

28. Thymidylate 5'-phosphohydrolase, EC 3.1.3.35, 3.1.3.5
   H2O + dTMP <=> thymidine + phosphate  (intracellular)
   Genes: Deipe_1328 or Deipe_3198
   KEGG R01569

29. ATP:thymidine 5'-phosphotransferase, EC 2.7.1.21
   H(+) + dTMP + ADP <=> ATP + thymidine  (intracellular)
   Genes: Deipe_3130
   KEGG R01567

30. NADPH:oxidized-thioredoxin oxidoreductase, EC 1.6.4.5, 1.8.1.9
   H(+) + thioredoxin disulfide + NADPH <=> thioredoxin + NADP(+)  (intracellular)
   Genes: Deipe_0175 or Deipe_0298 or Deipe_0830 or Deipe_2475 or Deipe_3902
   KEGG R02016

31. 2'-Deoxyuridine 5'-diphosphate:oxidized-thioredoxin 2'-oxidoreductase, EC 1.17.4.1
   thioredoxin + UDP <=> thioredoxin disulfide + H2O + dUDP  (intracellular)
   Genes: Deipe_1949
   KEGG R02018

32. ATP:dUMP phosphotransferase, EC 2.7.4.14, 2.7.4.22, 2.7.4.25, 2.7.4.4, 2.7.4.9, 2.7.4.-
   dUDP + ADP <=> dUMP + ATP  (intracellular)
   Genes: Deipe_0281
   KEGG R02098

33. ATP:deoxyuridine 5'-phosphotransferase, EC 2.7.1.21, 2.7.1.76
   H(+) + dUMP + ADP <=> ATP + 2'-deoxyuridine  (intracellular)
   Genes: Deipe_3130
   KEGG R02099

34. Deoxycytidine aminohydrolase, EC 3.5.4.14, 3.5.4.5
   H(+) + H2O + 2'-deoxycytidine <=> NH4(+) + 2'-deoxyuridine  (intracellular)
   Genes: Deipe_0243
   KEGG R02485

35. deoxyuridine:orthophosphate 2-deoxy-D-ribosyltransferase, EC 2.4.2.1, 2.4.2.2, 2.4.2.23, 2.4.2.4
   2'-deoxyuridine + phosphate <=> uracil + 2-deoxy-alpha-D-ribose 1-phosphate(2-)  (intracellular)
   Genes: Deipe_0113 or Deipe_3374
   KEGG R02484

36. uracil hydro-lyase (adding D-ribose 5-phosphate;pseudouridine-5'-phosphate-forming), EC 3.2.-.-, 4.2.1.70
   H2O + pseudouridine 5'-phosphate(2-) <=> uracil + D-ribose 5-phosphate  (intracellular)
   Genes: Deipe_2579
   KEGG R01055

37. 2'-Deoxycytidine diphosphate:oxidized-thioredoxin 2'-oxidoreductase, EC 1.17.4.1
   thioredoxin + CDP <=> thioredoxin disulfide + H2O + dCDP  (intracellular)
   Genes: Deipe_1949
   KEGG R02024

38. dCTP:uridine 5'-phosphotransferase, EC 2.7.1.48
   2 H(+) + dCDP + UMP(2-) <=> uridine + dCTP(3-)  (intracellular)
   Genes: Deipe_0838
   KEGG R02327

39. ATP:dCDP phosphotransferase, EC 2.7.4.6
   H(+) + ATP + dCDP <=> dCTP(3-) + ADP  (intracellular)
   Genes: Deipe_3014
   KEGG R02326

40. Deoxycytidine triphosphate:DNA deoxynucleotidyltransferase (DNA-directed), EC 2.7.7.7
   diphosphate(3-) + DNA <=> dCTP(3-) + DNA  (intracellular)
   Genes: Deipe_1023 or Deipe_1265 or Deipe_1564 or Deipe_1745 or Deipe_1941 or Deipe_2243 or Deipe_3162 or Deipe_3470
   KEGG R00377

41. deoxythymidine triphosphate:DNA deoxynucleotidyltransferase (DNA-directed), EC 2.7.7.7
   diphosphate(3-) + DNA <=> dTTP(3-) + DNA  (intracellular)
   Genes: Deipe_1023 or Deipe_1265 or Deipe_1564 or Deipe_1745 or Deipe_1941 or Deipe_2243 or Deipe_3162 or Deipe_3470
   KEGG R00378

42. dTTP:uridine 5'-phosphotransferase, EC 2.7.1.48
   2 H(+) + dTDP + UMP(2-) <=> uridine + dTTP(3-)  (intracellular)
   Genes: Deipe_0838
   KEGG R02097

43. ATP:dTDP phosphotransferase, EC 2.7.4.6
   H(+) + dTDP + ATP <=> dTTP(3-) + ADP  (intracellular)
   Genes: Deipe_3014
   KEGG R02093

44. dATP:uridine 5'-phosphotransferase, EC 2.7.1.48
   H(+) + dADP + UMP(2-) <=> dATP + uridine  (intracellular)
   Genes: Deipe_0838
   KEGG R01549

45. dGTP:uridine 5'-phosphotransferase, EC 2.7.1.48
   2 H(+) + dGDP + UMP(2-) <=> uridine + dGTP(3-)  (intracellular)
   Genes: Deipe_0838
   KEGG R01880

46. Uridine 5'-monophosphate phosphohydrolase, EC 3.1.3.1, 3.1.3.2, 3.1.3.25, 3.1.3.31, 3.1.3.5, 3.1.4.16
   H2O + UMP(2-) <=> uridine + phosphate  (intracellular)
   Genes: Deipe_1328 or Deipe_3198
   KEGG R00963

47. ATP:dCMP phosphotransferase, EC 2.7.4.14, 2.7.4.25, 2.7.4.-
   dCDP + ADP <=> dCMP(2-) + ATP  (intracellular)
   Genes: Deipe_1851
   KEGG R01665

48. 2'-Deoxycytidine 5'-monophosphate phosphohydrolase, EC 3.1.3.-, 3.1.3.5
   H2O + dCMP(2-) <=> 2'-deoxycytidine + phosphate  (intracellular)
   Genes: Deipe_1328 or Deipe_3198
   KEGG R01664

49. dCDP nucleotidohydrolase, EC 3.6.1.12, 3.6.1.15, 3.6.1.19, 3.6.1.6, 3.6.1.9
   H2O + dCDP <=> H(+) + dCMP(2-) + phosphate  (intracellular)
   Genes: Deipe_1851
   KEGG R01667

50. UTP:RNA uridylyltransferase, EC 2.7.7.48, 2.7.7.52, 2.7.7.6
   diphosphate(3-) + A 3'-phosphopolynucleotide <=> UTP (3-) + A 3'-phosphopolynucleotide  (intracellular)
   Genes: Deipe_0984 or Deipe_0985 or Deipe_1252 or Deipe_3064
   KEGG R00443

51. polyribonucleotide:phosphate uridylyltransferase, EC 2.7.7.8
   UDP + A 3'-phosphopolynucleotide <=> A 3'-phosphopolynucleotide + phosphate  (intracellular)
   Genes: Deipe_0699
   KEGG R00438

52. CTP:RNA cytidylyltransferase (DNA-directed), EC 2.7.7.48, 2.7.7.6
   A 3'-phosphopolynucleotide + CTP(3-) <=> diphosphate(3-) + A 3'-phosphopolynucleotide  (intracellular)
   Genes: Deipe_0984 or Deipe_0985 or Deipe_1252 or Deipe_3064
   KEGG R00442

53. polyribonucleotide:phosphate cytidylyltransferase, EC 2.7.7.8
   CDP + A 3'-phosphopolynucleotide <=> A 3'-phosphopolynucleotide + phosphate  (intracellular)
   Genes: Deipe_0699
   KEGG R00440

54. Uridine triphosphate pyrophosphohydrolase, EC 3.1.3.31, 3.1.4.1, 3.6.1.19, 3.6.1.23, 3.6.1.8, 3.6.1.9
   H(+) + diphosphate(3-) + UMP(2-) <=> UTP (3-) + H2O  (intracellular)
   Genes: Deipe_0003 or Deipe_3439
   KEGG R00662

55. ATP:UDP phosphotransferase, EC 2.7.4.6
   H(+) + UDP + ATP <=> UTP (3-) + ADP  (intracellular)
   Genes: Deipe_3014
   KEGG R00156

56. UTP:L-glutamine amido-ligase (ADP-forming), EC 6.3.4.2
   2 H(+) + CTP(3-) + ADP + L-glutamate + phosphate <=> UTP (3-) + H2O + ATP + L-glutamine zwitterion  (intracellular)
   Genes: Deipe_3423
   KEGG R00573

57. hydrogen-carbonate:L-glutamine amido-ligase (ADP-forming, carbamate-phosphorylating), EC 6.3.5.5
   H2O + 2 ATP + L-glutamine zwitterion + bicarbonate <=> 2 H(+) + carbamoyl phosphate(2-) + 2 ADP + L-glutamate + phosphate  (intracellular)
   Genes: Deipe_2924 or Deipe_2931
   KEGG R00575

58. carbamoyl-phosphate:L-aspartate carbamoyltransferase, EC 2.1.3.2
   H(+) + N-carbamoyl-L-aspartate(2-) + phosphate <=> carbamoyl phosphate(2-) + L-aspartate(1-)  (intracellular)
   Genes: Deipe_3463
   KEGG R01397

59. Cytidine:orthophosphate alpha-D-ribosyltransferase, EC 2.4.2.2
   cytidine + phosphate <=> alpha-D-ribose 1-phosphate(2-) + cytosine  (intracellular)
   Genes: Deipe_0622
   KEGG R02296

60. Cytidine ribohydrolase, EC 3.2.2.1, 3.2.2.3, 3.2.2.8
   H2O + cytidine <=> beta-D-ribose + cytosine  (intracellular)
   Genes: Deipe_0622
   KEGG R02137

61. (S)-dihydroorotate:fumarate oxidoreductase, EC 1.3.98.1
   orotate + succinate(2-) <=> (S)-dihydroorotate + fumarate(2-)  (intracellular)
   Genes: Deipe_3465
   KEGG R01867

62. (S)-dihydroorotate amidohydrolase, EC 3.5.2.3
   H2O + (S)-dihydroorotate <=> H(+) + N-carbamoyl-L-aspartate(2-)  (intracellular)
   Genes: Deipe_3464
   KEGG R01993

63. (S)-dihydroorotate:quinone oxidoreductase, EC 1.3.5.2
   orotate + a quinol <=> a quinone + (S)-dihydroorotate  (intracellular)
   Genes: Deipe_3465
   KEGG R01868

64. (S)-dihydroorotate:NAD+ oxidoreductase, EC 1.3.1.14, 1.3.3.2, 1.3.99.11
   H(+) + NADH(2-) + orotate <=> (S)-dihydroorotate + NAD(+)  (intracellular)
   Genes: Deipe_3465
   KEGG R01869

65. 5,6-Dihydrouracil amidohydrolase, EC 3.5.2.2
   H2O + 5,6-dihydrouracil <=> H(+) + N-carbamoyl-beta-alaninate  (intracellular)
   Genes: Deipe_2278
   KEGG R02269

66. ATP:CDP phosphotransferase, EC 2.7.4.3, 2.7.4.6
   H(+) + CDP + ATP <=> CTP(3-) + ADP  (intracellular)
   Genes: Deipe_3014
   KEGG R00570

67. ATP:CMP phosphotransferase, EC 2.7.4.14, 2.7.4.25, 2.7.4.3
   CDP + ADP <=> ATP + CMP  (intracellular)
   Genes: Deipe_1851
   KEGG R00512

68. 5,6-Dihydrothymine amidohydrolase, EC 3.5.2.2
   H2O + 5,6-dihydrothymine <=> H(+) + 3-ureido-isobutyrate  (intracellular)
   Genes: Deipe_2278
   KEGG R03055

69. ATP:pseudouridine 5'-phosphotransferase, EC 2.7.1.83
   H(+) + pseudouridine 5'-phosphate(2-) + ADP <=> ATP + pseudouridine  (intracellular)
   Genes: Deipe_2580
   KEGG R03315

Subsystem: Pyrimidine metabolism